Glycolysis/gluconeogenesis in Acinetobacter baumannii AB TG2028
Subsystem of AGORA2 Acinetobacter baumannii AB TG2028, a genome-scale metabolic model of Acinetobacter baumannii AB TG2028, version 2.01. It holds 25 reactions and 33 genes.

- Ethanol + NAD+ <-> Acetaldehyde + H+ + NADH in the cytosol. alcohol dehydrogenase (ethanol) (EC 1.1.1.1, 1.1.1.71), encoded by B775_RS0110640 or B775_RS0113625 or B775_RS0106880 or B775_RS0103370 or B775_RS0113735.
- Acetaldehyde + H2O + NAD+ -> Acetate + 2 H+ + NADH in the cytosol. Aldehyde Dehydrogenase (Acetaldehyde, NAD) (EC 1.2.1.3, 1.2.1.5), encoded by B775_RS0115960 or B775_RS0104000 or B775_RS0115430 or B775_RS0113640 or B775_RS0114330.
- Acetate + ATP + CoA -> Acetyl-CoA + AMP + Diphosphate in the cytosol. Acetyl Coenzyme A Synthetase (EC 6.2.1.1), encoded by B775_RS0108635.
- S-Acetyldihydrolipoamide + CoA <-> Acetyl-CoA + dihydrolipoamide in the cytosol. pyruvate dehydrogenase (dihydrolipoamide) reversible (EC 2.3.1.12), encoded by B775_RS0112390 or B775_RS0109455.
- dihydrolipoamide + NAD+ -> H+ + lipoamide + NADH in the cytosol. pyruvate dehydrogenase (dihydrolipoamide dehydrogenase) (EC 1.8.1.4), encoded by B775_RS0112490 or B775_RS0110720 or B775_RS0109460.
- Acetaldehyde + Thiamine diphosphate <-> Hydroxy ethyl Thiamin diphosphate in the cytosol. Thiamin diphosphate carboxylase, encoded by B775_RS0115950.
- D-Glyceraldehyde + H2O + NAD+ -> D-glycerate + 2 H+ + NADH in the cytosol. aldehyde dehydrogenase D glyceraldehyde NAD, encoded by B775_RS0104000 or B775_RS0115960 or B775_RS0115430 or B775_RS0113640 or B775_RS0114330.
- D-Glycerate 2-phosphate <-> H2O + Phosphoenolpyruvate in the cytosol. Enolase (EC 4.2.1.11), encoded by 1221278.3.930_3.peg.
- ADP + H+ + Phosphoenolpyruvate -> ATP + Pyruvate in the cytosol. Pyruvate Kinase (EC 2.7.1.40), no gene assigned.
- L-lactate + NAD+ <-> H+ + NADH + Pyruvate in the cytosol. L-Lactate Dehydrogenase (EC 1.1.1.27), encoded by B775_RS0108730.
- ATP + H2O + Pyruvate -> AMP + 2 H+ + Phosphoenolpyruvate + phosphate in the cytosol. phosphoenolpyruvate synthase (EC 2.7.9.2), encoded by B775_RS0109435.
- ATP + D-Fructose 1-phosphate -> ADP + D-Fructose 1,6-bisphosphate + H+ in the cytosol. fructose-1-phosphate kinase (EC 2.7.1.56), encoded by unknown gene and B775_RS0109870.
- D-Fructose 1,6-bisphosphate <-> Dihydroxyacetone phosphate + Glyceraldehyde 3-phosphate in the cytosol. Fructose-Bisphosphate Aldolase (EC 4.1.2.13), encoded by 1221278.3.2552_5.peg.
- Dihydroxyacetone phosphate <-> Glyceraldehyde 3-phosphate in the cytosol. Triose-Phosphate Isomerase (EC 5.3.1.1), encoded by 1221278.3.861_45.peg.
- Glyceraldehyde 3-phosphate + NAD+ + phosphate <-> 3-Phospho-D-glyceroyl phosphate + H+ + NADH in the cytosol. Glyceraldehyde-3-Phosphate Dehydrogenase (EC 1.2.1.12, 1.2.1.59), encoded by 1221278.3.2110_13.peg or 1221278.3.2812_11.peg.
- Glyceraldehyde 3-phosphate + NADP+ + phosphate <-> 3-Phospho-D-glyceroyl phosphate + H+ + NADPH in the cytosol. D-Glyceraldehyde-3-phosphate:NADP+ oxidoreductase(phosphorylating) (EC 1.2.1.13, 1.2.1.59), encoded by 1221278.3.2110_13.peg or 1221278.3.395_15.peg.
- 3-Phospho-D-glycerate + ATP <-> 3-Phospho-D-glyceroyl phosphate + ADP in the cytosol. Phosphoglycerate Kinase (EC 2.7.2.3), encoded by 1221278.3.2554_30.peg.
- D-Fructose 1,6-bisphosphate + H2O -> D-Fructose 6-phosphate + phosphate in the cytosol. Fructose-Bisphosphatase (EC 3.1.3.11), encoded by 1221278.3.335_8.peg.
- beta-D-glucose 6-phosphate <-> D-Fructose 6-phosphate in the cytosol. beta-D-Glucose 6-phosphate ketol-isomerase (EC 5.3.1.9), encoded by B775_RS0108750.
- D-Glucose 6-phosphate <-> D-Fructose 6-phosphate in the cytosol. Glucose-6-Phosphate Isomerase (EC 5.3.1.9), encoded by 1221278.3.1684_27.peg.
- GTP + Oxaloacetate -> CO2 + GDP + Phosphoenolpyruvate in the cytosol. Phosphoenolpyruvate Carboxykinase (GTP) (EC 4.1.1.32), encoded by 1221278.3.609_21.peg.
- ATP + D-Tagatose 6-phosphate -> ADP + H+ + D-Tagatose 1,6-biphosphate in the cytosol. Phosphofructokinase (EC 2.7.1.11), encoded by B775_RS0109870 and unknown gene.
- D-Glycerate 2-phosphate <-> 3-Phospho-D-glycerate in the cytosol. Phosphoglycerate Mutase (EC 5.4.2.1, 5.4.2.11, 5.4.2.12), encoded by 1221278.3.1960_34.peg.
- D-Glucose 1-phosphate <-> D-Glucose 6-phosphate in the cytosol. Phosphoglucomutase (EC 5.4.2.2, 5.4.2.5, 5.4.2.8), encoded by B775_RS0100720.
- D-Glucose 6-phosphate <-> beta-D-glucose 6-phosphate in the cytosol. alpha-D-Glucose 6-phosphate ketol-isomerase (EC 5.3.1.9), encoded by B775_RS0108750.